Cardiolipin Biosynthesis CL(i-13:0/i-17:0/i-16:0/i-14:0) (SMP0058694, PW059619)

Organism: Homo sapiens
Category: Disease

Reactions
1. NADH + Dihydroxyacetone phosphate + Hydrogen Ion => NAD + Glycerol 3-phosphate; catalysed by Glycerol-3-phosphate dehydrogenase [NAD(+)], cytoplasmic (GPD1)
2. Isotridecanoyl-CoA + Glycerol 3-phosphate => Coenzyme A + LPA(i-13:0/0:0); catalysed by Glycerol-3-phosphate acyltransferase 1, mitochondrial (GPAM)
3. LPA(i-13:0/0:0) + Isoheptadecanoyl-CoA => Coenzyme A + PA(i-13:0/i-17:0); catalysed by 1-acyl-sn-glycerol-3-phosphate acyltransferase epsilon (AGPAT5)
4. Cytidine triphosphate + PA(i-13:0/i-17:0) => CDP-DG(i-13:0/i-17:0) + Pyrophosphate; catalysed by Phosphatidate cytidylyltransferase 2 (CDS2); EC 2.7.7.41
5. CDP-DG(i-13:0/i-17:0) + Glycerol 3-phosphate => Cytidine monophosphate + PGP(i-13:0/i-17:0); catalysed by CDP-diacylglycerol--glycerol-3-phosphate 3-phosphatidyltransferase, mitochondrial (PGS1); EC 2.7.8.5
6. Water + PGP(i-13:0/i-17:0) => PG(i-13:0/i-17:0) + Phosphate; catalysed by Phosphatidylglycerophosphatase and protein-tyrosine phosphatase 1 (PTPMT1)
7. PG(i-13:0/i-17:0) + CDP-DG(i-16:0/i-14:0) => Cytidine monophosphate + CL(i-13:0/i-17:0/i-16:0/i-14:0); catalysed by Cardiolipin synthase (CRLS1)

Linked pathways
Glycolysis via Dihydroxyacetone phosphate

Proteins
Phosphatidate cytidylyltransferase 2 (CDS2, O95674); Cardiolipin synthase (CRLS1, Q9UJA2); CDP-diacylglycerol--glycerol-3-phosphate 3-phosphatidyltransferase, mitochondrial (PGS1, Q32NB8); Glycerol-3-phosphate acyltransferase 1, mitochondrial (GPAM, Q9HCL2); Glycerol-3-phosphate dehydrogenase [NAD(+)], cytoplasmic (GPD1, P21695); Phosphatidylglycerophosphatase and protein-tyrosine phosphatase 1 (PTPMT1, Q8WUK0); 1-acyl-sn-glycerol-3-phosphate acyltransferase epsilon (AGPAT5, Q9NUQ2)

Metabolites
CDP-DG(i-13:0/i-17:0); CDP-DG(i-16:0/i-14:0); CL(i-13:0/i-17:0/i-16:0/i-14:0); Coenzyme A; Cytidine monophosphate; Cytidine triphosphate; Dihydroxyacetone phosphate; Glycerol 3-phosphate; Hydrogen Ion; Isoheptadecanoyl-CoA; Isotridecanoyl-CoA; LPA(i-13:0/0:0); NAD; NADH; PA(i-13:0/i-17:0); PG(i-13:0/i-17:0); PGP(i-13:0/i-17:0); Phosphate; Pyrophosphate; Water

Description
Cardiolipin (CL) is an important component of the inner mitochondrial membrane where it constitutes about 20% of the total lipid composition. It is essential for the optimal function of numerous enzymes that are involved in mitochondrial energy metabolism. (Wikipedia) Cardiolipin biosynthesis occurs mainly in the mitochondria, but there also exists an alternative synthesis route for CDP-diacylglycerol that takes place in the endoplasmic reticulum. This second route may supplement this pathway. All membrane-localized enzymes are coloured dark green in the image. First, dihydroxyacetone phosphate (or glycerone phosphate) from glycolysis is used by the cytosolic enzyme glycerol-3-phosphate dehydrogenase [NAD(+)] to synthesize sn-glycerol 3-phosphate. Second, the mitochondrial outer membrane enzyme glycerol-3-phosphate acyltransferase esterifies an acyl-group to the sn-1 position of sn-glycerol 3-phosphate to form 1-acyl-sn-glycerol 3-phosphate (lysophosphatidic acid or LPA). Third, the enzyme 1-acyl-sn-glycerol-3-phosphate acyltransferase converts LPA into phosphatidic acid (PA or 1,2-diacyl-sn-glycerol 3-phosphate) by esterifying an acyl-group to the sn-2 position of the glycerol backbone. PA is then transferred to the inner mitochondrial membrane to continue cardiolipin synthesis. Fourth, magnesium-dependent phosphatidate cytidylyltransferase catalyzes the conversion of PA into CDP-diacylglycerol. Fifth, CDP-diacylglycerol--glycerol-3-phosphate 3-phosphatidyltransferase synthesizes phosphatidylglycerophosphate (PGP). Sixth, phosphatidylglycerophosphatase and protein-tyrosine phosphatase dephosphorylates PGP to form phosphatidylglycerol (PG). Last, cardiolipin synthase catalyzes the synthesis of cardiolipin by transferring a phosphatidyl group from a second CDP-diacylglycerol to PG. It requires a divalent metal cation cofactor. Newly synthesized cardiolipins undergo remodeling, a process carried out by the enzyme tafazzin. A mutated tafazzin gene disrupts this post-synthetic remodeling and causes Barth syndrome (BTHS), an X-linked human disease (PMID: 16973164). BTHS patients seem to lack acyl specificity and consequently, many potential cardiolipin species can exist (PMID: 16226238).

References
PMID 16678169, PMID 21173190, PMID 22409430, PMID 18238778, PMID 16460752, PMID 24549054, PMID 7772607, PMID 14702039, PMID 17974005